Nicotinate and nicotinamide metabolism in Saccharomyces cerevisiae S288C
Subsystem of The Consensus Genome-Scale Metabolic Model of Yeast (hongzhonglu/digital_cell_course), a genome-scale metabolic model of Saccharomyces cerevisiae S288C. It holds 13 reactions and 11 genes.

1. NAD diphosphatase (r_0764), EC 3.6.1.22
   H2O + NAD -> AMP + 2 H+ + NMN  (peroxisome)
   Genes: NPY1 [YGL067W]

2. NAD kinase (r_0766), EC 2.7.1.23, 2.7.1.86
   ATP + NAD -> ADP + H+ + NADP(+)  (mitochondrion)
   Genes: YEF1 [YEL041W] or UTR1 [YJR049C] or POS5 [YPL188W]
   Evidence: PMID 15978040

3. NADH kinase (r_0771), EC 2.7.1.23, 2.7.1.86
   ATP + NADH -> ADP + H+ + NADPH  (cytoplasm)
   Genes: YEF1 [YEL041W] or UTR1 [YJR049C]
   Evidence: PMID 15978040

4. NADH kinase mitochondrial (r_0772), EC 2.7.1.23, 2.7.1.86
   ATP + NADH -> ADP + H+ + NADPH  (mitochondrion)
   Genes: YEF1 [YEL041W] or UTR1 [YJR049C] or POS5 [YPL188W]
   Evidence: PMID 15978040

5. NAPRtase (r_0774), EC 6.3.4.21
   ATP + H+ + nicotinate + PRPP -> ADP + diphosphate + nicotinic acid D-ribonucleotide + phosphate  (cytoplasm)
   Genes: NPT1 [YOR209C]

6. nicotinate-nucleotide adenylyltransferase (r_0785), EC 2.7.7.1, 2.7.7.18
   ATP + H+ + nicotinic acid D-ribonucleotide -> deamido-NAD(+) + diphosphate  (cytoplasm)
   Genes: NMA2 [YGR010W] or NMA1 [YLR328W]
   Evidence: PMID 15078171

7. NAD synthase (r_0768), EC 6.3.5.1
   ATP + deamido-NAD(+) + H2O + L-glutamine -> AMP + diphosphate + H+ + L-glutamate + NAD  (cytoplasm)
   Genes: QNS1 [YHR074W]
   Evidence: PMID 12771147

8. NAPRtase (r_0775), EC 6.3.4.21
   ATP + H+ + nicotinate + PRPP -> ADP + diphosphate + nicotinic acid D-ribonucleotide + phosphate  (mitochondrion)
   Genes: NPT1 [YOR209C]

9. nicotinamide N-methyltransferase (r_0782), EC 2.1.1.-
   nicotinamide + S-adenosyl-L-methionine -> 1-methylnicotinamide + S-adenosyl-L-homocysteine  (cytoplasm)
   Genes: NNT1 [YLR285W]
   Evidence: PMID 12736687

10. nicotinamide-nucleotide adenylyltransferase (r_0783), EC 2.7.7.1, 2.7.7.18
   ATP + H+ + NMN -> diphosphate + NAD  (cytoplasm)
   Genes: POF1 [YCL047C] or NMA1 [YLR328W]
   Evidence: PMID 15078171

11. nicotinamide-nucleotide adenylyltransferase (r_0784), EC 2.7.7.1, 2.7.7.18
   ATP + H+ + NMN -> diphosphate + NAD  (nucleus)
   Genes: NMA2 [YGR010W] or NMA1 [YLR328W]
   Evidence: PMID 15078171

12. nicotinate-nucleotide diphosphorylase (carboxylating) (r_0786), EC 2.4.2.19
   2 H+ + PRPP + quinolinate -> carbon dioxide + diphosphate + nicotinic acid D-ribonucleotide  (cytoplasm)
   Genes: BNA6 [YFR047C]

13. deamino-NAD diphosphatase (r_4759), EC 3.6.1.22
   H2O + deamido-NAD(+) -> AMP + 2 H+ + nicotinic acid D-ribonucleotide  (peroxisome)
   Genes: NPY1 [YGL067W]
   Note: New rxns from databases curation (PR #304)

Genes: NPY1, YEF1, UTR1, POS5, QNS1, NPT1, NNT1, POF1, NMA1, NMA2, BNA6